EMBL GEMs Peptostreptococcus anaerobius VPI 4330 DSM 2949: genome-scale metabolic model of Peptostreptococcus anaerobius VPI 4330 DSM 2949
Built automatically with CarveMe from the RefSeq genome (Machado et al. 2018, PMID 30192979).

The model has 1050 reactions, 828 metabolites and 401 genes. Metabolites by compartment: cytosol 602, extracellular space 122, periplasm 104.
The model file names no subsystems; reactions are grouped by the subsystem or pathway that their identifiers have in BiGG, VMH, KEGG or MetaCyc, so a group may be only a fragment of its pathway.

Subsystems (reactions, genes):
- Exchange and demand reactions: 126, 0
- Cell Envelope Biosynthesis: 100, 24
- Cofactor and Prosthetic Group Biosynthesis: 96, 65
- Glycerophospholipid metabolism: 87, 8
- Nucleotide Salvage Pathway: 73, 36
- Transport: 66, 62
- Transport, Inner Membrane: 60, 8
- Alternate Carbon Metabolism: 51, 32
- Transport, extracellular: 35, 13
- Transport, Outer Membrane Porin: 23, 0
- Membrane Lipid Metabolism: 19, 10
- Purine and Pyrimidine Biosynthesis: 19, 17
- Lipopolysaccharide Biosynthesis / Recycling: 14, 1
- Glycolysis / Gluconeogenesis: 14, 16
- Threonine and Lysine Metabolism: 13, 11
- Tyrosine, Tryptophan, and Phenylalanine Metabolism: 13, 13
- Inorganic Ion Transport and Metabolism: 12, 6
- Reactions with no subsystem: 11, 8
- Murein Recycling: 10, 5
- Methionine Metabolism: 10, 5
- Pentose phosphate pathway: 10, 10
- Murein Biosynthesis: 10, 5
- Arginine and proline metabolism: 9, 5
- Membrane Metabolism: 9, 0
- Pyruvate metabolism: 8, 9
- Alanine and Aspartate Metabolism: 7, 8
- Folate Metabolism: 7, 8
- Citric Acid Cycle: 6, 5
- Carbohydrates and related molecules: 6, 4
- Cysteine Metabolism: 6, 7
- Glycine and Serine Metabolism: 6, 7
- Amino acids and related molecules: 5, 1
- PHAs Metabolism: 4, 0
- Oxidative Phosphorylation: 4, 4
- Pyrimidine metabolism: 4, 4
- Energy Metabolism: 4, 5
- Methylglyoxal Metabolism: 4, 3
- Fatty Acid Degradation: 3, 2
- Starch and sucrose metabolism: 3, 3
- Butanoate metabolism: 3, 4
- Fatty Acid Metabolism: 3, 0
- Folate biosynthesis: 3, 2
- Pyrimidine catabolism: 3, 2
- Fatty acid activation: 3, 1
- Galactose metabolism: 3, 1
- Glutamate metabolism: 3, 2
- Glyoxylate and dicarboxylate metabolism: 3, 1
- Anaplerotic Reactions: 3, 2
- Lipids: 2, 1
- Nucleotide Metabolism: 2, 2
- Nucleotides: 2, 1
- Aromatic Compound degradation: 2, 0
- Riboflavin metabolism: 2, 2
- Fatty acid synthesis: 2, 0
- Transport, Outer Membrane: 2, 0
- Central Metabolism: 2, 1
- Vitamins and Cofactor Biosynthesis: 2, 1
- NAD Metabolism: 2, 2
- Biomass and maintenance functions: 2, 3
- Nitrogen metabolism: 2, 0
- Thiamine metabolism: 1, 1
- IMP Biosynthesis: 1, 0
- Redox Metabolism: 1, 1
- Sulfur metabolism: 1, 0
- ATP-driven transport: 1, 3
- ARG transport: 1, 0
- Cellulose Metabolism: 1, 0
- Phosphate and sulfur: 1, 0
- Membrane bioenergetics: 1, 1
- Glycerolipid metabolism: 1, 1
- Glyoxylate Metabolism: 1, 0
- Nitrite metabolism: 1, 1
- Citrate cycle (TCA cycle): 1, 1
- Photosynthesis: 1, 1
- 1 2 Propanediol Catabolism: 1, 0
- Nicotinate and nicotinamide metabolism: 1, 1
- Nitrate Reduction Pathway: 1, 3
- Amino Acid Metabolism: 1, 1
- Photorespiration/Glyoxylate Degredation: 1, 0
- TCA cycle: 1, 1
- Propanoate metabolism: 1, 0
- Nucleotides and nucleic acids: 1, 1
- Histidine metabolism: 1, 1
- Vitamin B6 metabolism: 1, 1
- Raffinose Metabolism: 1, 1
- Fructose and mannose metabolism: 1, 2
- SUC transport: 1, 0
- Cofactor and Prosthetic Group Metabolism: 1, 4
- Glycine, serine, alanine, and threonine metabolism: 1, 1
- Valine, leucine, and isoleucine metabolism: 1, 2
- Tryptophan metabolism: 1, 2
- Aminosugar metabolism: 1, 1

Biomass reaction Biomass reaction: 0.000215957 10-Formyltetrahydrofolate + 0.497466 L-Alanine + 0.000215957 S-Adenosyl-L-methionine + 0.286451 L-Arginine + 0.233442 L-Asparagine + 0.233442 L-Aspartate + 52.4155 ATP + 0.00504062 Calcium + 0.00504062 Chloride + 0.000557809 Coenzyme A + 9.68419e-05 Co2+ + 0.129292 CTP + 0.000686609 Cu2+ + 0.0886878 L-Cysteine + 0.0253397 DATP + 0.0261638 DCTP + 0.0261638 DGTP + 0.0253397 DTTP + 0.000215957 Flavin adenine dinucleotide oxidized + 0.00650293 Fe2+ + 0.00756142 Fe3+ + 0.254849 L-Glutamine + 0.254849 L-Glutamate + 0.59329 Glycine + 0.208303 GTP + 47.0666 H2O + 0.0917461 L-Histidine + 0.281354 L-Isoleucine + 0.189029 Potassium + 0.436303 L-Leucine + 0.332324 L-Lysine + 0.148832 L-Methionine + 0.00840103 Magnesium + 0.000215957 5,10-Methylenetetrahydrofolate + 0.000669178 Mn2+ + 9.68419e-05 Menaquinol 8 + 0.00177318 Nicotinamide adenine dinucleotide + 0.000432883 Nicotinamide adenine dinucleotide phosphate + 0.179414 L-Phenylalanine + 0.214074 L-Proline + 0.000215957 Pyridoxal 5'-phosphate + 0.000215957 Riboflavin + 0.208977 L-Serine + 0.004201 Sulfate + 0.000215957 5,6,7,8-Tetrahydrofolate + 0.000215957 Thiamine diphosphate + 0.245675 L-Threonine + 0.0550478 L-Tryptophan + 0.133541 L-Tyrosine + 0.0968419 Undecaprenyl-diphospho-N-acetylmuramoyl-(N-acetylglucosamine)-L-ala-D-glu-meso-2,6-diaminopimeloyl-D-ala-D-ala + 0.139553 UTP + 0.409798 L-Valine + 0.000330231 Zinc => 52.2462 ADP + 52.2462 H+ + 52.242 Phosphate + 0.749462 Diphosphate